Anthocyanin biosynthesis in Lentilactobacillus farraginis DSM 18382 = JCM 14108
Subsystem of Lactobacillus farraginis DSM 18382 = JCM 14108 (Tjmoutinho/Lactobacillus), a genome-scale metabolic model of Lentilactobacillus farraginis DSM 18382 = JCM 14108. It holds 6 reactions and 1 gene.
The model file names no subsystems; reactions are grouped by the subsystem or pathway that their identifiers have in BiGG, VMH, KEGG or MetaCyc, so a group may be only a fragment of its pathway.

1. hydroxycinnamoyl-CoA:anthocyanidin 3,5-diglucoside 5-O-glucoside-6'''-O-hydroxycinnamoyltransferase (rxn07670_c), EC 2.3.1.153
   4-Coumaroyl-CoA + Pelargonin <=> CoA + Pelargonidin 3-O-beta-D-glucoside 5-O-(6-coumaroyl-beta-D-glucoside)  (cytosol)
   Genes: 1423743_._5_._peg_._2551

2. hydroxycinnamoyl-CoA:anthocyanidin 3,5-diglucoside 5-O-glucoside-6'''-O-hydroxycinnamoyltransferase (rxn07721_c), EC 2.3.1.153
   Caffeoyl-CoA + Cyanin <=> CoA + Cyanidin 3-glucoside 5-caffeoylglucoside  (cytosol)
   Genes: 1423743_._5_._peg_._2551

3. hydroxycinnamoyl-CoA:anthocyanidin 3,5-diglucoside 5-O-glucoside-6'''-O-hydroxycinnamoyltransferase (rxn07734_c), EC 2.3.1.153
   Caffeoyl-CoA + Delphin <=> CoA + Delphinidin 3-glucoside 5-caffoyl-glucoside  (cytosol)
   Genes: 1423743_._5_._peg_._2551

4. hydroxycinnamoyl-CoA:anthocyanidin 3,5-diglucoside 5-O-glucoside-6'''-O-hydroxycinnamoyltransferase (rxn07673_c), EC 2.3.1.153
   4-Coumaroyl-CoA + Delphin <=> CoA + Delphinidin 3-O-beta-D-glucoside 5-O-(6-coumaroyl-beta-D-glucoside)  (cytosol)
   Genes: 1423743_._5_._peg_._2551

5. hydroxycinnamoyl-CoA:anthocyanidin 3,5-diglucoside 5-O-glucoside-6'''-O-hydroxycinnamoyltransferase (rxn07720_c), EC 2.3.1.153
   Caffeoyl-CoA + Pelargonin <=> CoA + Pelargonidin 3-glucoside 5-caffeoylglucoside  (cytosol)
   Genes: 1423743_._5_._peg_._2551

6. hydroxycinnamoyl-CoA:anthocyanidin 3,5-diglucoside 5-O-glucoside-6'''-O-hydroxycinnamoyltransferase (rxn07672_c), EC 2.3.1.153
   4-Coumaroyl-CoA + Cyanin <=> CoA + Cyanidin 3-O-beta-D-glucoside 5-O-(6-coumaroyl-beta-D-glucoside)  (cytosol)
   Genes: 1423743_._5_._peg_._2551